# Nucleotide metabolism - Ruegeria sp. THAF33
KEGG pathway rut01232
Organism: Ruegeria sp. THAF33 (Prokaryotes > Bacteria > Alphaproteobacteria > Ruegeria)
Projected from a reference pathway through KEGG orthologs, so not all of it need apply to this organism.
Class: Pathway map

Guanine ribonucleotide biosynthesis, IMP => GDP,GTP (module M00050, complete in this genome):
1. IMP => Xanthosine 5'-phosphate. IMP + NAD+ + H2O <=> Xanthosine 5'-phosphate + NADH + H+ (R01130, EC 1.1.1.205). Catalysed by IMP dehydrogenase: guaB (FIU92_07870).
2. Xanthosine 5'-phosphate => GMP. ATP + Xanthosine 5'-phosphate + Ammonia <=> AMP + Diphosphate + GMP (R01230, EC 6.3.5.2). Catalysed by GMP synthase (glutamine-hydrolysing): guaA2 (FIU92_06665), guaA4 (FIU92_11835). Alternatively: ATP + Xanthosine 5'-phosphate + L-Glutamine + H2O <=> AMP + Diphosphate + GMP + L-Glutamate (R01231, EC 6.3.5.2). Catalysed by GMP synthase (glutamine-hydrolysing): guaA2, guaA4.
3. GMP <=> GDP. ATP + GMP <=> ADP + GDP (R00332, EC 2.7.4.8). Catalysed by guanylate kinase: gmk (FIU92_07635).
4. GDP <=> GTP. ATP + GDP <=> ADP + GTP (R00330, EC 2.7.4.6). Catalysed by nucleoside-diphosphate kinase: ndk (FIU92_06335).

Pyrimidine ribonucleotide biosynthesis, UMP => UDP/UTP,CDP/CTP (module M00052, complete in this genome):
1. UMP <=> UDP. ATP + UMP <=> ADP + UDP (R00158, EC 2.7.4.22). Catalysed by uridylate kinase: pyrH (FIU92_06465).
2. UDP <=> UTP. ATP + UDP <=> ADP + UTP (R00156, EC 2.7.4.6). Catalysed by nucleoside-diphosphate kinase: ndk.
3. UTP => CTP. ATP + UTP + Ammonia <=> ADP + Orthophosphate + CTP (R00571, EC 6.3.4.2). Catalysed by CTP synthase: pyrG (FIU92_05410). Alternatively: ATP + UTP + L-Glutamine + H2O <=> ADP + Orthophosphate + CTP + L-Glutamate (R00573, EC 6.3.4.2). Catalysed by CTP synthase: pyrG.
4. CTP <=> CDP. ATP + CDP <=> ADP + CTP (R00570, EC 2.7.4.6). Catalysed by nucleoside-diphosphate kinase: ndk.

Adenine ribonucleotide degradation, AMP => Urate (module M00958, complete in this genome):
1. AMP => IMP. Reaction R00181. No gene is listed for this step.
2. IMP => Inosine. IMP + H2O <=> Inosine + Orthophosphate (R01126, EC 3.1.3.5). Catalysed by 5'/3'-nucleotidase: surE (FIU92_08735); 5'-nucleotidase / UDP-sugar diphosphatase: yfkN2 (FIU92_04630).
3. From the substrate of step 1: AMP => Adenosine. AMP + H2O <=> Adenosine + Orthophosphate (R00183, EC 3.1.3.5). Catalysed by 5'/3'-nucleotidase: surE; 5'-nucleotidase / UDP-sugar diphosphatase: yfkN2.
4. Adenosine => Inosine. Adenosine + H2O <=> Inosine + Ammonia (R01560, EC 3.5.4.4). Catalysed by adenosine deaminase: add2 (FIU92_04530); purine-nucleoside/S-methyl-5'-thioadenosine phosphorylase / adenosine deaminase: yfiH (FIU92_12940).
5. Inosine <=> Hypoxanthine. Inosine + Orthophosphate <=> Hypoxanthine + alpha-D-Ribose 1-phosphate (R01863, EC 2.4.2.1). Catalysed by purine-nucleoside phosphorylase: deoD (FIU92_01390); purine-nucleoside/S-methyl-5'-thioadenosine phosphorylase / adenosine deaminase: yfiH.
6. Hypoxanthine => Xanthine. Hypoxanthine + NAD+ + H2O <=> Xanthine + NADH + H+ (R01768, EC 1.17.1.4). Catalysed by xanthine dehydrogenase FAD-binding subunit: coxM2 (FIU92_12530); xanthine dehydrogenase small subunit: cdhC (FIU92_18420), pucE (FIU92_20595); xanthine dehydrogenase large subunit: xdhA (FIU92_18415), mop (FIU92_20600).
7. Xanthine => Urate. Xanthine + NAD+ + H2O <=> Urate + NADH + H+ (R02103, EC 1.17.1.4). Catalysed by xanthine dehydrogenase FAD-binding subunit: coxM2; xanthine dehydrogenase small subunit: cdhC, pucE; xanthine dehydrogenase large subunit: xdhA, mop.

Adenine ribonucleotide biosynthesis, IMP => ADP,ATP (module M00049, complete in this genome):
1. IMP => N6-(1,2-Dicarboxyethyl)-AMP. GTP + IMP + L-Aspartate <=> GDP + Orthophosphate + N6-(1,2-Dicarboxyethyl)-AMP (R01135, EC 6.3.4.4). Catalysed by adenylosuccinate synthase: purA (FIU92_05435).
2. N6-(1,2-Dicarboxyethyl)-AMP => AMP. N6-(1,2-Dicarboxyethyl)-AMP <=> Fumarate + AMP (R01083, EC 4.3.2.2). Catalysed by adenylosuccinate lyase: purB (FIU92_09705).
3. AMP <=> ADP. ATP + AMP <=> 2 ADP (R00127, EC 2.7.4.3). Catalysed by adenylate kinase: adk1 (FIU92_01720), adk2 (FIU92_06190).
4. ADP <=> ATP. ATP + NDP <=> ADP + Nucleoside triphosphate (R00331, EC 2.7.4.6). Catalysed by nucleoside-diphosphate kinase: ndk.

Guanine ribonucleotide degradation, GMP => Urate (module M00959, complete in this genome):
1. GMP => Guanosine. GMP + H2O <=> Guanosine + Orthophosphate (R01227, EC 3.1.3.5). Catalysed by 5'/3'-nucleotidase: surE; 5'-nucleotidase / UDP-sugar diphosphatase: yfkN2.
2. Guanosine <=> Guanine. Guanosine + Orthophosphate <=> Guanine + alpha-D-Ribose 1-phosphate (R02147, EC 2.4.2.1). Catalysed by purine-nucleoside phosphorylase: deoD; purine-nucleoside/S-methyl-5'-thioadenosine phosphorylase / adenosine deaminase: yfiH.
3. Guanine => Xanthine. Guanine + H2O <=> Xanthine + Ammonia (R01676, EC 3.5.4.3). Catalysed by guanine deaminase: guaD (FIU92_11880).
4. Xanthine => Urate. Reaction R02103 (coxM2, cdhC, pucE, xdhA, mop), as in step 7 of module M00958.

Deoxyribonucleotide biosynthesis, ADP/GDP/CDP/UDP => dATP/dGTP/dCTP/dUTP (module M00053, partly present):
1. ADP => dADP. dADP + Thioredoxin disulfide + H2O <=> Thioredoxin + ADP (R02017, EC 1.17.4.1). Catalysed by ribonucleoside-diphosphate reductase alpha chain: nrdJ (FIU92_08185), nrdZ (FIU92_18460).
2. dADP <=> dATP. ATP + dADP <=> ADP + dATP (R01137, EC 2.7.4.6). Catalysed by nucleoside-diphosphate kinase: ndk.
3. New starting compound: GDP => dGDP. dGDP + Thioredoxin disulfide + H2O <=> GDP + Thioredoxin (R02019, EC 1.17.4.1). Catalysed by ribonucleoside-diphosphate reductase alpha chain: nrdJ, nrdZ.
4. dGDP <=> dGTP. ATP + dGDP <=> ADP + dGTP (R01857, EC 2.7.4.6). Catalysed by nucleoside-diphosphate kinase: ndk.
5. New starting compound: CDP => dCDP. dCDP + Thioredoxin disulfide + H2O <=> Thioredoxin + CDP (R02024, EC 1.17.4.1). Catalysed by ribonucleoside-diphosphate reductase alpha chain: nrdJ, nrdZ.
6. dCDP <=> dCTP. ATP + dCDP <=> ADP + dCTP (R02326, EC 2.7.4.6). Catalysed by nucleoside-diphosphate kinase: ndk.
7. New starting compound: UDP <=> dUDP. dUDP + Thioredoxin disulfide + H2O <=> Thioredoxin + UDP (R02018, EC 1.17.4.1). Catalysed by ribonucleoside-diphosphate reductase alpha chain: nrdJ, nrdZ.
8. dUDP <=> dUTP. ATP + dUDP <=> ADP + dUTP (R02331, EC 2.7.4.6). Catalysed by nucleoside-diphosphate kinase: ndk.

Pyrimidine deoxyribonucleotide biosynthesis, UDP => dTTP (module M00938, partly present):
1. UDP <=> dUDP. Reaction R02018 (nrdJ, nrdZ), as in step 7 of module M00053.
2. dUDP <=> dUTP. Reaction R02331 (ndk), as in step 8 of module M00053.
3. dUTP => dUMP. dUTP + H2O <=> dUMP + Diphosphate (R02100, EC 3.6.1.23). Catalysed by dUTP diphosphatase: dut (FIU92_01575).
4. dUMP => dTMP. 5,10-Methylenetetrahydrofolate + dUMP + NADPH + H+ <=> Tetrahydrofolate + dTMP + NADP+ (R06613, EC 2.1.1.148). Catalysed by thymidylate synthase (FAD): thyX (FIU92_10435).
5. dTMP => dTDP. ATP + dTMP <=> ADP + dTDP (R02094, EC 2.7.4.9). Catalysed by dTMP kinase: tmk (FIU92_10815).
6. dTDP <=> dTTP. ATP + dTDP <=> ADP + dTTP (R02093, EC 2.7.4.6). Catalysed by nucleoside-diphosphate kinase: ndk.

Further reactions:
AMP => Adenine. AMP + H2O <=> Adenine + D-Ribose 5-phosphate (R00182, EC 3.2.2.4). Catalysed by AMP nucleosidase: amn (FIU92_16795).
Adenine <=> AMP. AMP + Diphosphate <=> Adenine + 5-Phospho-alpha-D-ribose 1-diphosphate (R00190, EC 2.4.2.7). Catalysed by adenine phosphoribosyltransferase: apt (FIU92_03735).
Adenine => Hypoxanthine. Adenine + H2O <=> Hypoxanthine + Ammonia (R01244, EC 3.5.4.2). Catalysed by adenine deaminase: adeC (FIU92_16800).
Hypoxanthine => IMP. IMP + Diphosphate <=> Hypoxanthine + 5-Phospho-alpha-D-ribose 1-diphosphate (R01132, EC 2.4.2.8). Catalysed by hypoxanthine phosphoribosyltransferase: hpt (FIU92_06710).
dGTP => Deoxyguanosine. dGTP + H2O <=> Deoxyguanosine + Triphosphate (R01856, EC 3.1.5.1). Catalysed by dGTPase: dgt1 (FIU92_00470), dgt2 (FIU92_09100).
dGMP => Deoxyguanosine. dGMP + H2O <=> Deoxyguanosine + Orthophosphate (R01968, EC 3.1.3.5, 3.1.3.89). Catalysed by 5'/3'-nucleotidase: surE; 5'-nucleotidase: FIU92_16615; 5'-nucleotidase / UDP-sugar diphosphatase: yfkN2.
Deoxyguanosine <=> Guanine. Deoxyguanosine + Orthophosphate <=> Guanine + 2-Deoxy-D-ribose 1-phosphate (R01969, EC 2.4.2.1). Catalysed by purine-nucleoside phosphorylase: deoD.
Guanine => GMP. GMP + Diphosphate <=> Guanine + 5-Phospho-alpha-D-ribose 1-diphosphate (R01229, EC 2.4.2.22, 2.4.2.8). Catalysed by hypoxanthine phosphoribosyltransferase: hpt; xanthine phosphoribosyltransferase: gpt (FIU92_08225).
dGMP <=> dGDP. ATP + dGMP <=> ADP + dGDP (R02090, EC 2.7.4.8). Catalysed by guanylate kinase: gmk.
Cytosine => Uracil. Cytosine + H2O <=> Uracil + Ammonia (R00974, EC 3.5.4.1). Catalysed by cytosine/creatinine deaminase: codA (FIU92_19175).
Uracil => UMP. UMP + Diphosphate <=> Uracil + 5-Phospho-alpha-D-ribose 1-diphosphate (R00966, EC 2.4.2.9). Catalysed by uracil phosphoribosyltransferase: upp (FIU92_04535).
UMP => Uridine. UMP + H2O <=> Uridine + Orthophosphate (R00963, EC 3.1.3.5). Catalysed by 5'/3'-nucleotidase: surE; 5'-nucleotidase / UDP-sugar diphosphatase: yfkN2.
CMP => Cytidine. CMP + H2O <=> Cytidine + Orthophosphate (R00511, EC 3.1.3.5). Catalysed by 5'/3'-nucleotidase: surE; 5'-nucleotidase / UDP-sugar diphosphatase: yfkN2.
CMP <=> CDP. ATP + CMP <=> ADP + CDP (R00512, EC 2.7.4.25). Catalysed by CMP/dCMP kinase: cmk (FIU92_03210).
Cytidine => Uridine. Cytidine + H2O <=> Uridine + Ammonia (R01878, EC 3.5.4.5). Catalysed by cytidine deaminase: cdd (FIU92_04515).
dUMP => dUDP. ATP + dUMP <=> ADP + dUDP (R02098, EC 2.7.4.9). Catalysed by dTMP kinase: tmk.
dUMP => Deoxyuridine. dUMP + H2O <=> Deoxyuridine + Orthophosphate (R02102, EC 3.1.3.5, 3.1.3.89). Catalysed by 5'/3'-nucleotidase: surE; 5'-nucleotidase: FIU92_16615; 5'-nucleotidase / UDP-sugar diphosphatase: yfkN2.
Deoxyuridine => dUMP. ATP + Deoxyuridine <=> ADP + dUMP (R02099, EC 2.7.1.21). Catalysed by thymidine kinase: tdk (FIU92_12900).
dCMP => Deoxycytidine. dCMP + H2O <=> Deoxycytidine + Orthophosphate (R01664, EC 3.1.3.5, 3.1.3.89). Catalysed by 5'/3'-nucleotidase: surE; 5'-nucleotidase: FIU92_16615; 5'-nucleotidase / UDP-sugar diphosphatase: yfkN2.
dCMP <=> dCDP. ATP + dCMP <=> ADP + dCDP (R01665, EC 2.7.4.25). Catalysed by CMP/dCMP kinase: cmk.
Deoxycytidine => Deoxyuridine. Deoxycytidine + H2O <=> Deoxyuridine + Ammonia (R02485, EC 3.5.4.5). Catalysed by cytidine deaminase: cdd.
dCTP => dUTP. dCTP + H2O <=> dUTP + Ammonia (R02325, EC 3.5.4.13). Catalysed by dCTP deaminase: FIU92_09060.
dTMP => Thymidine. dTMP + H2O <=> Thymidine + Orthophosphate (R01569, EC 3.1.3.5, 3.1.3.89). Catalysed by 5'/3'-nucleotidase: surE; 5'-nucleotidase: FIU92_16615; 5'-nucleotidase / UDP-sugar diphosphatase: yfkN2.
Thymidine => dTMP. ATP + Thymidine <=> ADP + dTMP (R01567, EC 2.7.1.21). Catalysed by thymidine kinase: tdk.
Thymidine <=> Thymine. Thymidine + Orthophosphate <=> Thymine + 2-Deoxy-D-ribose 1-phosphate (R01570, EC 2.4.2.4). Catalysed by thymidine phosphorylase: deoA (FIU92_04520).
dTTP => dTMP. dTTP + H2O <=> dTMP + Diphosphate (R11323, EC 3.6.1.9, 3.6.1.-). Catalysed by nucleoside triphosphate diphosphatase: mazG (FIU92_08915); nucleoside triphosphate pyrophosphatase: yhdE (FIU92_12265), maf (FIU92_16470).
Adenosine <=> Adenine. Adenosine + Orthophosphate <=> Adenine + alpha-D-Ribose 1-phosphate (R01561, EC 2.4.2.1). Catalysed by purine-nucleoside phosphorylase: deoD; purine-nucleoside/S-methyl-5'-thioadenosine phosphorylase / adenosine deaminase: yfiH.
Xanthine => Xanthosine 5'-phosphate. Xanthosine 5'-phosphate + Diphosphate <=> Xanthine + 5-Phospho-alpha-D-ribose 1-diphosphate (R02142, EC 2.4.2.22, 2.4.2.8). Catalysed by hypoxanthine phosphoribosyltransferase: hpt; xanthine phosphoribosyltransferase: gpt.
Xanthosine 5'-phosphate => Xanthosine. Xanthosine 5'-phosphate + H2O <=> Xanthosine + Orthophosphate (R02719, EC 3.1.3.5). Catalysed by 5'/3'-nucleotidase: surE; 5'-nucleotidase / UDP-sugar diphosphatase: yfkN2.
Xanthosine <=> Xanthine. Xanthosine + Orthophosphate <=> Xanthine + alpha-D-Ribose 1-phosphate (R02297, EC 2.4.2.1). Catalysed by purine-nucleoside phosphorylase: deoD.
ATP => AMP. ATP + H2O <=> AMP + Diphosphate (R00087, EC 3.6.1.9). Catalysed by nucleoside triphosphate diphosphatase: mazG.
GTP => GMP. GTP + H2O <=> GMP + Diphosphate (R00426, EC 3.6.1.9). Catalysed by nucleoside triphosphate diphosphatase: mazG.
UTP => UMP. UTP + H2O <=> UMP + Diphosphate (R00662, EC 3.6.1.9, 3.6.1.-). Catalysed by nucleoside triphosphate diphosphatase: mazG; nucleoside triphosphate pyrophosphatase: yhdE, maf.
CTP => CMP. CTP + H2O <=> CMP + Diphosphate (R00515, EC 3.6.1.9, 3.6.1.-). Catalysed by nucleoside triphosphate diphosphatase: mazG; nucleoside triphosphate pyrophosphatase: yhdE, maf.
XTP => Xanthosine 5'-phosphate. XTP + H2O <=> Xanthosine 5'-phosphate + Diphosphate (R02720, EC 3.6.1.66). Catalysed by XTP/dITP diphosphohydrolase: FIU92_16420.
dIDP <=> dITP. ATP + dIDP <=> ADP + dITP (R03530, EC 2.7.4.6). Catalysed by nucleoside-diphosphate kinase: ndk.
dITP => 2'-Deoxyinosine 5'-phosphate. dITP + H2O <=> 2'-Deoxyinosine 5'-phosphate + Diphosphate (R03531, EC 3.6.1.66). Catalysed by XTP/dITP diphosphohydrolase: FIU92_16420.
2'-Deoxyinosine 5'-phosphate => Deoxyinosine. 2'-Deoxyinosine 5'-phosphate + H2O <=> Deoxyinosine + Orthophosphate (R12958, EC 3.1.3.5, 3.1.3.89). Catalysed by 5'/3'-nucleotidase: surE; 5'-nucleotidase: FIU92_16615; 5'-nucleotidase / UDP-sugar diphosphatase: yfkN2.
Deoxyinosine <=> Hypoxanthine. Deoxyinosine + Orthophosphate <=> Hypoxanthine + 2-Deoxy-D-ribose 1-phosphate (R02748, EC 2.4.2.1). Catalysed by purine-nucleoside phosphorylase: deoD.
IDP <=> ITP. ATP + IDP <=> ADP + ITP (R00722, EC 2.7.4.6). Catalysed by nucleoside-diphosphate kinase: ndk.
dAMP <=> dADP. ATP + dAMP <=> ADP + dADP (R01547, EC 2.7.4.3). Catalysed by adenylate kinase: adk1, adk2.
dAMP => Deoxyadenosine. dAMP + H2O <=> Deoxyadenosine + Orthophosphate (R02088, EC 3.1.3.5, 3.1.3.89). Catalysed by 5'/3'-nucleotidase: surE; 5'-nucleotidase: FIU92_16615; 5'-nucleotidase / UDP-sugar diphosphatase: yfkN2.
Deoxyadenosine => Deoxyinosine. Deoxyadenosine + H2O <=> Deoxyinosine + Ammonia (R02556, EC 3.5.4.4). Catalysed by adenosine deaminase: add2.
Deoxyadenosine <=> Adenine. Deoxyadenosine + Orthophosphate <=> Adenine + 2-Deoxy-D-ribose 1-phosphate (R02557, EC 2.4.2.1). Catalysed by purine-nucleoside phosphorylase: deoD.

Modules complete in this genome:
Adenine ribonucleotide biosynthesis, IMP => ADP,ATP (M00049)
Guanine ribonucleotide biosynthesis, IMP => GDP,GTP (M00050)
Pyrimidine ribonucleotide biosynthesis, UMP => UDP/UTP,CDP/CTP (M00052)
Guanine ribonucleotide degradation, GMP => Urate (M00959)
Adenine ribonucleotide degradation, AMP => Urate (M00958)
